Pathway: Biosynthesis of secondary metabolites - Klebsiella ornithinolytica B6 (part 2 of 3)
KEGG pathway ror01110
Organism: Klebsiella ornithinolytica B6 (Prokaryotes > Bacteria > Enterobacteria > Klebsiella)
Projected from a reference pathway through KEGG orthologs, so not all of it need apply to this organism.

[dTDP-L-Rha biosynthesis, Glc-1P => dTDP-L-Rha (module M00793, complete in this genome)]
2. dTDP-glucose <=> dTDP-4-oxo-6-deoxy-D-glucose. dTDP-glucose <=> dTDP-4-oxo-6-deoxy-D-glucose + H2O (R06513, EC 4.2.1.46). Catalysed by dTDP-glucose 4,6-dehydratase: RORB6_02050, RORB6_17930.
3. dTDP-4-oxo-6-deoxy-D-glucose <=> dTDP-4-dehydro-beta-L-rhamnose (R06514, EC 5.1.3.13). Catalysed by dTDP-4-dehydrorhamnose 3,5-epimerase: RORB6_02060.
4. dTDP-4-dehydro-beta-L-rhamnose <=> dTDP-L-rhamnose. dTDP-L-rhamnose + NADP+ <=> dTDP-4-dehydro-beta-L-rhamnose + NADPH + H+ (R02777, EC 1.1.1.133). Catalysed by dTDP-4-dehydrorhamnose reductase: RORB6_02095.

[Phenylalanine biosynthesis, chorismate => phenylpyruvate => phenylalanine (module M00024, complete in this genome)]
1. Chorismate <=> Prephenate (R01715, EC 5.4.99.5). Catalysed by chorismate mutase / prephenate dehydratase: pheA (RORB6_24625); chorismate mutase / prephenate dehydrogenase: tyrA (RORB6_24615).
2. Prephenate <=> Phenylpyruvate. Prephenate <=> Phenylpyruvate + H2O + CO2 (R01373, EC 4.2.1.51, 4.2.1.91). Catalysed by cyclohexadienyl dehydratase: RORB6_24320; chorismate mutase / prephenate dehydratase: pheA.
3. Phenylpyruvate <=> L-Phenylalanine. L-Phenylalanine + 2-Oxoglutarate <=> Phenylpyruvate + L-Glutamate (R00694, EC 2.6.1.1, 2.6.1.57, 2.6.1.9). Catalysed by aspartate aminotransferase: RORB6_10355; histidinol-phosphate aminotransferase: RORB6_02205; aromatic-amino-acid transaminase: RORB6_12690, RORB6_17260.

[Cysteine biosynthesis, serine => cysteine (module M00021, complete in this genome)]
1. L-Serine <=> O-Acetyl-L-serine. L-Serine + Acetyl-CoA <=> O-Acetyl-L-serine + CoA (R00586, EC 2.3.1.30). Catalysed by serine O-acetyltransferase: cysE (RORB6_19495).
2. O-Acetyl-L-serine + Hydrogen sulfide <=> L-Cysteine. O-Acetyl-L-serine + Hydrogen sulfide <=> L-Cysteine + Acetate (R00897, EC 2.5.1.47). Catalysed by cysteine synthase: RORB6_00685, RORB6_13175.

[C10-C20 isoprenoid biosynthesis, bacteria (module M00364, complete in this genome)]
1. Dimethylallyl diphosphate + Isopentenyl diphosphate <=> Geranyl diphosphate. Dimethylallyl diphosphate + Isopentenyl diphosphate <=> Diphosphate + Geranyl diphosphate (R01658, EC 2.5.1.1). Catalysed by farnesyl diphosphate synthase: RORB6_13355.
2. Geranyl diphosphate + Isopentenyl diphosphate <=> trans,trans-Farnesyl diphosphate. Geranyl diphosphate + Isopentenyl diphosphate <=> Diphosphate + trans,trans-Farnesyl diphosphate (R02003, EC 2.5.1.10). Catalysed by farnesyl diphosphate synthase: RORB6_13355.
3. trans,trans-Farnesyl diphosphate + Isopentenyl diphosphate <=> Geranylgeranyl diphosphate. Reaction R02061. No gene is listed for this step.

[Lysine biosynthesis, DAP aminotransferase pathway, aspartate => lysine (module M00527, partly present)]
1. L-Aspartate <=> 4-Phospho-L-aspartate. Reaction R00480 (RORB6_17385, thrA, metL), as in step 1 of module M00018.
2. 4-Phospho-L-aspartate <=> L-Aspartate 4-semialdehyde. Reaction R02291 (RORB6_20440), as in step 2 of module M00018.
3. L-Aspartate 4-semialdehyde <=> (2S,4S)-4-Hydroxy-2,3,4,5-tetrahydrodipicolinate. L-Aspartate 4-semialdehyde + Pyruvate <=> (2S,4S)-4-Hydroxy-2,3,4,5-tetrahydrodipicolinate + H2O (R10147, EC 4.3.3.7). Catalysed by 4-hydroxy-tetrahydrodipicolinate synthase: RORB6_00495, RORB6_07915.
4. (2S,4S)-4-Hydroxy-2,3,4,5-tetrahydrodipicolinate <=> 2,3,4,5-Tetrahydrodipicolinate. 2,3,4,5-Tetrahydrodipicolinate + NAD+ + H2O <=> (2S,4S)-4-Hydroxy-2,3,4,5-tetrahydrodipicolinate + NADH + H+ (R04198, EC 1.17.1.8). Catalysed by 4-hydroxy-tetrahydrodipicolinate reductase: RORB6_15050. Alternatively: 2,3,4,5-Tetrahydrodipicolinate + NADP+ + H2O <=> (2S,4S)-4-Hydroxy-2,3,4,5-tetrahydrodipicolinate + NADPH + H+ (R04199, EC 1.17.1.8). Catalysed by 4-hydroxy-tetrahydrodipicolinate reductase: RORB6_15050.
5. 2,3,4,5-Tetrahydrodipicolinate <=> LL-2,6-Diaminoheptanedioate. Reaction R07613. No gene is listed for this step.
6. LL-2,6-Diaminoheptanedioate <=> meso-2,6-Diaminoheptanedioate (R02735, EC 5.1.1.7). Catalysed by diaminopimelate epimerase: dapF (RORB6_17845).
7. meso-2,6-Diaminoheptanedioate <=> L-Lysine. meso-2,6-Diaminoheptanedioate <=> L-Lysine + CO2 (R00451, EC 4.1.1.20). Catalysed by diaminopimelate decarboxylase: RORB6_23320.

[Ornithine-ammonia cycle (module M00978, partly present)]
1. Ammonia <=> L-Glutamine. ATP + L-Glutamate + Ammonia <=> ADP + Orthophosphate + L-Glutamine (R00253, EC 6.3.1.2). Catalysed by glutamine synthetase: glnA (RORB6_18445).
2. L-Glutamine <=> Carbamoyl phosphate. 2 ATP + L-Glutamine + HCO3- + H2O <=> 2 ADP + Orthophosphate + L-Glutamate + Carbamoyl phosphate (R00575, EC 6.3.5.5). Catalysed by carbamoyl-phosphate synthase large subunit: carB (RORB6_15040); carbamoyl-phosphate synthase small subunit: RORB6_15045.
3. Carbamoyl phosphate <=> L-Citrulline. Carbamoyl phosphate + L-Ornithine <=> Orthophosphate + L-Citrulline (R01398, EC 2.1.3.3). Catalysed by ornithine carbamoyltransferase: RORB6_16270.
4. L-Citrulline <=> N-(L-Arginino)succinate. ATP + L-Citrulline + L-Aspartate <=> AMP + Diphosphate + N-(L-Arginino)succinate (R01954, EC 6.3.4.5). Catalysed by argininosuccinate synthase: RORB6_21505.
5. N-(L-Arginino)succinate <=> L-Arginine. N-(L-Arginino)succinate <=> Fumarate + L-Arginine (R01086, EC 4.3.2.1). Catalysed by argininosuccinate lyase: RORB6_18075.
6. L-Arginine <=> CO2 + Ammonia. Reaction R13308. No gene is listed for this step.

[Trehalose biosynthesis, D-glucose-1P => trehalose (module M00565, partly present)]
1. D-Glucose 1-phosphate <=> ADP-glucose. ATP + D-Glucose 1-phosphate <=> Diphosphate + ADP-glucose (R00948, EC 2.7.7.27). Catalysed by glucose-1-phosphate adenylyltransferase: glgC (RORB6_20455).
2. ADP-glucose <=> Amylose. ADP-glucose + Amylose <=> ADP + Amylose (R02421, EC 2.4.1.21). Catalysed by starch synthase: glgA (RORB6_20460).
3. Amylose <=> Starch (R02110, EC 2.4.1.18). Catalysed by 1,4-alpha-glucan branching enzyme: RORB6_20445.
4. Starch <=> Maltodextrin. Reaction R11261. No gene is listed for this step.
5. Maltodextrin <=> 1-alpha-D-[(1->4)-alpha-D-Glucosyl](n-1)-alpha-D-glucopyranoside. Reaction R01824. No gene is listed for this step.
6. 1-alpha-D-[(1->4)-alpha-D-Glucosyl](n-1)-alpha-D-glucopyranoside <=> alpha,alpha-Trehalose. Reaction R11256. No gene is listed for this step.

[Further reactions]
* 3-Oxo-OPC8-CoA <=> OPC6-CoA. OPC6-CoA + Acetyl-CoA <=> CoA + 3-Oxo-OPC8-CoA (R07891, EC 2.3.1.16). Catalysed by acetyl-CoA acyltransferase: fadI (RORB6_00860), fadA (RORB6_17685).
* 3-Oxo-OPC6-CoA <=> OPC4-CoA. OPC4-CoA + Acetyl-CoA <=> CoA + 3-Oxo-OPC6-CoA (R07895, EC 2.3.1.16). Catalysed by acetyl-CoA acyltransferase: fadI, fadA.
* 3-Oxo-OPC4-CoA <=> (+)-7-Isojasmonic acid CoA. (+)-7-Isojasmonic acid CoA + Acetyl-CoA <=> CoA + 3-Oxo-OPC4-CoA (R07899, EC 2.3.1.16). Catalysed by acetyl-CoA acyltransferase: fadI, fadA.
* Acetyl-CoA <=> Acetoacetyl-CoA. 2 Acetyl-CoA <=> CoA + Acetoacetyl-CoA (R00238, EC 2.3.1.16, 2.3.1.9). Catalysed by acetyl-CoA C-acetyltransferase: RORB6_04625, RORB6_23235; acetyl-CoA acyltransferase: fadI, fadA.
* trans-Anhydromevalonate 5-phosphate <=> Isopentenyl phosphate. trans-Anhydromevalonate 5-phosphate <=> Isopentenyl phosphate + CO2 (R12895, EC 4.1.1.126). Catalysed by flavin prenyltransferase: RORB6_01000.
* 5-Methylphenazine-1-carboxylate <=> Pyocyanine. 5-Methylphenazine-1-carboxylate + NADH + Oxygen <=> Pyocyanine + NAD+ + CO2 + H2O (R11346, EC 1.14.13.218). Catalysed by 5-methylphenazine-1-carboxylate 1-monooxygenase: RORB6_06595.
* 2-Phosphoglycolate <=> Glycolate. 2-Phosphoglycolate + H2O <=> Glycolate + Orthophosphate (R01334, EC 3.1.3.18). Catalysed by phosphoglycolate phosphatase: RORB6_20650.
* Hydrogen peroxide <=> Oxygen. 2 Hydrogen peroxide <=> Oxygen + 2 H2O (R00009, EC 1.11.1.6). Catalysed by catalase: katE (RORB6_08485).
* Glyoxylate + L-Glutamate <=> 2-Oxoglutarate + Glycine. Glycine + 2-Oxoglutarate <=> Glyoxylate + L-Glutamate (R00372, EC 2.6.1.-). Catalysed by 2-aminoadipate transaminase: RORB6_22235.
* Glycine <=> L-Serine. 5,10-Methylenetetrahydrofolate + Glycine + H2O <=> Tetrahydrofolate + L-Serine (R00945, EC 2.1.2.1). Catalysed by glycine hydroxymethyltransferase: glyA (RORB6_00180).
* Hydroxypyruvate <=> D-Glycerate. D-Glycerate + NAD+ <=> Hydroxypyruvate + NADH + H+ (R01388, EC 1.1.1.81). Catalysed by glyoxylate/hydroxypyruvate/2-ketogluconate reductase: RORB6_19755; glyoxylate/hydroxypyruvate reductase: ghrA (RORB6_09375), RORB6_24365.
* Hydroxypyruvate <=> D-Glycerate. D-Glycerate + NADP+ <=> Hydroxypyruvate + NADPH + H+ (R01392, EC 1.1.1.79, 1.1.1.81). Catalysed by glyoxylate/hydroxypyruvate/2-ketogluconate reductase: RORB6_19755; glyoxylate/hydroxypyruvate reductase: ghrA, RORB6_24365.
* Glycine <=> Ammonia. Glycine + Tetrahydrofolate + NAD+ <=> 5,10-Methylenetetrahydrofolate + Ammonia + CO2 + NADH + H+ (R01221, EC 1.4.1.27). Catalysed by glycine cleavage system P protein (glycine dehydrogenase): RORB6_22820; dihydrolipoyl dehydrogenase: RORB6_14590; glycine cleavage system T protein (aminomethyltransferase): gcvT (RORB6_22810); glycine cleavage system H protein: RORB6_22815.
* D-Fructose 6-phosphate <=> D-Mannose 6-phosphate. D-Mannose 6-phosphate <=> D-Fructose 6-phosphate (R00772, EC 5.3.1.8). Catalysed by mannose-6-phosphate isomerase: RORB6_05205.
* L-Galactose <=> L-Galactono-1,4-lactone. L-Galactose + NAD+ <=> L-Galactono-1,4-lactone + NADH + H+ (R07675, EC 1.1.1.122). Catalysed by D-threo-aldose 1-dehydrogenase: RORB6_02375.
* Anthraniloyl-CoA <=> 2-Methylquinolin-4-ol. Anthraniloyl-CoA + 2 Malonyl-CoA <=> 2-Methylquinolin-4-ol + 3 CO2 + 3 CoA (R12049, EC 2.3.1.-). Catalysed by acyl carrier protein: RORB6_09200, RORB6_20215, RORB6_20220.
* Indoleglycerol phosphate <=> Indole. Indoleglycerol phosphate <=> Indole + D-Glyceraldehyde 3-phosphate (R02340, EC 4.2.1.20). Catalysed by tryptophan synthase alpha chain: trpA; tryptophan synthase beta chain: RORB6_08375.
* L-Methionine <=> S-Adenosyl-L-methionine. Orthophosphate + Diphosphate + S-Adenosyl-L-methionine <=> ATP + L-Methionine + H2O (R00177, EC 2.5.1.6). Catalysed by S-adenosylmethionine synthetase: RORB6_03590, RORB6_22620.
* Serotonin <=> N-Acetylserotonin. Acetyl-CoA + Serotonin <=> CoA + N-Acetylserotonin (R02911, EC 2.3.1.87). Catalysed by aralkylamine N-acetyltransferase: RORB6_06255.
* Prephenate <=> L-Arogenate. Oxaloacetate + L-Arogenate <=> L-Aspartate + Prephenate (R01731, EC 2.6.1.57). Catalysed by aromatic-amino-acid transaminase: RORB6_12690, RORB6_17260.
* L-Arogenate <=> L-Phenylalanine. L-Arogenate <=> L-Phenylalanine + H2O + CO2 (R00691, EC 4.2.1.51, 4.2.1.91). Catalysed by cyclohexadienyl dehydratase: RORB6_24320; chorismate mutase / prephenate dehydratase: pheA.
* 3-Dehydroshikimate <=> 3,4-Dihydroxybenzoate. 3-Dehydroshikimate <=> 3,4-Dihydroxybenzoate + H2O (R01627, EC 4.2.1.118). Catalysed by 3-dehydroshikimate dehydratase: RORB6_04235.
* L-Lysine <=> Cadaverine. L-Lysine <=> Cadaverine + CO2 (R00462, EC 4.1.1.18). Catalysed by lysine decarboxylase: RORB6_12665, RORB6_14180.
* L-Glutamate + L-Cysteine => gamma-L-Glutamyl-L-cysteine. ATP + L-Glutamate + L-Cysteine <=> ADP + Orthophosphate + gamma-L-Glutamyl-L-cysteine (R00894, EC 6.3.2.2). Catalysed by glutamate---cysteine ligase: RORB6_24115.
* trans,trans-Farnesyl diphosphate <=> di-trans,poly-cis-Undecaprenyl diphosphate. trans,trans-Farnesyl diphosphate + 8 Isopentenyl diphosphate <=> di-trans,poly-cis-Undecaprenyl diphosphate + 8 Diphosphate (R06447, EC 2.5.1.31). Catalysed by undecaprenyl diphosphate synthase: RORB6_14240.
* trans,trans-Farnesyl diphosphate <=> all-trans-Octaprenyl diphosphate. trans,trans-Farnesyl diphosphate + 5 Isopentenyl diphosphate <=> all-trans-Octaprenyl diphosphate + 5 Diphosphate (R09248, EC 2.5.1.90). Catalysed by octaprenyl-diphosphate synthase: RORB6_21425.
* Acyl-carrier protein + Malonyl-CoA <=> Malonyl-[acyl-carrier protein]. Malonyl-CoA + Acyl-carrier protein <=> CoA + Malonyl-[acyl-carrier protein] (R01626, EC 2.3.1.39). Catalysed by [acyl-carrier-protein] S-malonyltransferase: RORB6_09210.
* Acetyl-CoA <=> Malonyl-CoA. ATP + Acetyl-CoA + HCO3- <=> ADP + Orthophosphate + Malonyl-CoA (R00742, EC 6.4.1.2). Catalysed by acetyl-CoA carboxylase, biotin carboxylase subunit: RORB6_21090; acetyl-CoA carboxylase carboxyl transferase subunit alpha: RORB6_14185; acetyl-CoA carboxylase carboxyl transferase subunit beta: RORB6_00975; acetyl-CoA carboxylase biotin carboxyl carrier protein: RORB6_21095.
* Acetaldehyde <=> Acetate. Acetaldehyde + NAD+ + H2O <=> Acetate + NADH + H+ (R00710, EC 1.2.1.3). Catalysed by aldehyde dehydrogenase (NAD+): RORB6_01060.
* Acetate <=> Acetyl-CoA. ATP + Acetate + CoA <=> AMP + Diphosphate + Acetyl-CoA (R00235, EC 6.2.1.1). Catalysed by acetyl-CoA synthetase: RORB6_17105.
* Propanoyl-CoA + Acetyl-CoA <=> 2-Methylacetoacetyl-CoA. Propanoyl-CoA + Acetyl-CoA <=> CoA + 2-Methylacetoacetyl-CoA (R00927, EC 2.3.1.16). Catalysed by acetyl-CoA acyltransferase: fadI, fadA.
* cis-beta-D-Glucosyl-2-hydroxycinnamate <=> cis-2-Hydroxycinnamate. cis-beta-D-Glucosyl-2-hydroxycinnamate + H2O <=> cis-2-Hydroxycinnamate + D-Glucose (R04998, EC 3.2.1.21). Catalysed by beta-glucosidase: RORB6_01675, RORB6_08330.
* Acetaldehyde <=> Acetate. Acetaldehyde + NADP+ + H2O <=> Acetate + NADPH + H+ (R00711, EC 1.2.1.-). Catalysed by aldehyde dehydrogenase: RORB6_24260.
* Malonyl-CoA <=> Dodecanoyl-[acyl-carrier protein]. Malonyl-CoA + Acetyl-CoA <=> Dodecanoyl-[acyl-carrier protein] (R11671). Catalysed by 3-oxoacyl-[acyl-carrier protein] reductase: RORB6_06635, fabG (RORB6_09205), RORB6_13920, fabG (RORB6_20160), RORB6_23100; enoyl-[acyl-carrier protein] reductase I: RORB6_08220; [acyl-carrier-protein] S-malonyltransferase: RORB6_09210.
* L-Aspartate <=> Oxaloacetate. L-Aspartate + 2-Oxoglutarate <=> Oxaloacetate + L-Glutamate (R00355, EC 2.6.1.1). Catalysed by aspartate aminotransferase: RORB6_10355.
* Oxaloacetate <=> Phosphoenolpyruvate. ATP + Oxaloacetate <=> ADP + Phosphoenolpyruvate + CO2 (R00341, EC 4.1.1.49). Catalysed by phosphoenolpyruvate carboxykinase (ATP): RORB6_20565.
* Phosphoenolpyruvate + Glycerone <=> Pyruvate + Glycerone phosphate (R01012, EC 2.7.1.121). Catalysed by phosphoenolpyruvate---glycerone phosphotransferase subunit DhaK: RORB6_21895.
* Pyruvate <=> Phosphoenolpyruvate. ATP + Pyruvate + H2O <=> AMP + Phosphoenolpyruvate + Orthophosphate (R00199, EC 2.7.9.2). Catalysed by pyruvate, water dikinase: RORB6_04140.
* Pyruvate <=> Phosphoenolpyruvate. ATP + Pyruvate <=> ADP + Phosphoenolpyruvate (R00200, EC 2.7.1.40). Catalysed by pyruvate kinase: RORB6_02920, RORB6_04220.
* Pyruvate <=> Acetyl-CoA. Pyruvate + CoA + NAD+ <=> Acetyl-CoA + CO2 + NADH + H+ (R00209, EC 1.2.1.104). Catalysed by pyruvate dehydrogenase E1 component: aceE (RORB6_14600); dihydrolipoyl dehydrogenase: RORB6_14590; pyruvate dehydrogenase E2 component (dihydrolipoyllysine-residue acetyltransferase): aceF (RORB6_14595).
* Pyruvate <=> Acetyl-CoA. 2 Reduced ferredoxin + Acetyl-CoA + CO2 + 2 H+ <=> 2 Oxidized ferredoxin + Pyruvate + CoA (R01196, EC 1.2.7.1). Catalysed by pyruvate-ferredoxin/flavodoxin oxidoreductase: RORB6_07635.
* 4-Coumarate <=> 4-Hydroxystyrene. 4-Coumarate <=> 4-Hydroxystyrene + CO2 (R02952, EC 4.1.1.102). Catalysed by flavin prenyltransferase: RORB6_01000.
* Sinapyl alcohol <=> Syringyl lignin (R03919, EC 1.11.1.21). Catalysed by catalase-peroxidase: RORB6_06525.
* Dopamine <=> 3,4-Dihydroxyphenylacetaldehyde. Dopamine + H2O + Oxygen <=> 3,4-Dihydroxyphenylacetaldehyde + Ammonia + Hydrogen peroxide (R04300, EC 1.4.3.21). Catalysed by primary-amine oxidase: tynA (RORB6_07560).
* L-Tyrosine <=> 3-(4-Hydroxyphenyl)pyruvate. L-Tyrosine + 2-Oxoglutarate <=> 3-(4-Hydroxyphenyl)pyruvate + L-Glutamate (R00734, EC 2.6.1.1, 2.6.1.57, 2.6.1.9). Catalysed by aspartate aminotransferase: RORB6_10355; histidinol-phosphate aminotransferase: RORB6_02205; aromatic-amino-acid transaminase: RORB6_12690, RORB6_17260.
* Coniferyl alcohol <=> Guaiacyl lignin (R02596, EC 1.11.1.21). Catalysed by catalase-peroxidase: RORB6_06525.
* 4-Coumaryl alcohol <=> p-Hydroxyphenyl lignin (R04007, EC 1.11.1.21). Catalysed by catalase-peroxidase: RORB6_06525.
* Dimethylallyl diphosphate <=> tRNA containing 6-isopentenyladenosine. Dimethylallyl diphosphate + tRNA adenine <=> Diphosphate + tRNA containing 6-isopentenyladenosine (R01122, EC 2.5.1.75). Catalysed by tRNA dimethylallyltransferase: miaA (RORB6_16725).
* Dimethylallyl diphosphate <=> 1-Hydroxy-2-methyl-2-butenyl 4-diphosphate. Dimethylallyl diphosphate + 2 Oxidized ferredoxin + H2O <=> 1-Hydroxy-2-methyl-2-butenyl 4-diphosphate + 2 Reduced ferredoxin + 2 H+ (R08210, EC 1.17.7.4). Catalysed by 4-hydroxy-3-methylbut-2-en-1-yl diphosphate reductase: ispH.
* Menaquinone <=> Menaquinol. Menaquinone + H+ + NADH <=> Menaquinol + NAD+ (R02964, EC 1.6.5.2). Catalysed by NAD(P)H dehydrogenase (quinone): RORB6_15700; NAD(P)H dehydrogenase (quinone): RORB6_09505; NAD(P)H dehydrogenase (quinone): RORB6_16530.
* Phenazine-1-carboxylate <=> 1-Hydroxyphenazine. Phenazine-1-carboxylate + NADH + Oxygen + H+ <=> 1-Hydroxyphenazine + NAD+ + CO2 + H2O (R11578, EC 1.14.13.218). Catalysed by 5-methylphenazine-1-carboxylate 1-monooxygenase: RORB6_06595.
* Isochorismate <=> (2S,3S)-2,3-Dihydro-2,3-dihydroxybenzoate. Isochorismate + H2O <=> (2S,3S)-2,3-Dihydro-2,3-dihydroxybenzoate + Pyruvate (R03037, EC 3.3.2.1). Catalysed by bifunctional isochorismate lyase / aryl carrier protein: RORB6_12010.
* (2S,3S)-2,3-Dihydro-2,3-dihydroxybenzoate <=> 2,3-Dihydroxybenzoate. (2S,3S)-2,3-Dihydro-2,3-dihydroxybenzoate + NAD+ <=> 2,3-Dihydroxybenzoate + NADH + H+ (R01505, EC 1.3.1.28). Catalysed by 2,3-dihydro-2,3-dihydroxybenzoate dehydrogenase: RORB6_12005.
* 2,3-Dihydroxybenzoate <=> Enterochelin. 6 ATP + 3 2,3-Dihydroxybenzoate + 3 L-Serine <=> Enterochelin + 6 AMP + 6 Diphosphate (R07644, EC 6.3.2.14). Catalysed by bifunctional isochorismate lyase / aryl carrier protein: RORB6_12010; enterobactin synthetase component D / holo-[acyl-carrier protein] synthase: RORB6_12080; 2,3-dihydroxybenzoate---[aryl-carrier protein] ligase: entE (RORB6_12015); L-serine---[L-seryl-carrier protein] ligase: entF (RORB6_12060).
* Isochorismate <=> Salicylate. Isochorismate <=> Salicylate + Pyruvate (R06602, EC 4.2.99.21). Catalysed by salicylate synthetase: RORB6_02530.
* Phylloquinol <=> Phylloquinone. Phylloquinone + NADH + H+ <=> Phylloquinol + NAD+ (R03816, EC 1.6.5.2). Catalysed by NAD(P)H dehydrogenase (quinone): RORB6_15700; NAD(P)H dehydrogenase (quinone): RORB6_09505; NAD(P)H dehydrogenase (quinone): RORB6_16530.
* (S)-2-Acetolactate <=> (R)-Acetoin. (S)-2-Acetolactate <=> (R)-Acetoin + CO2 (R02948, EC 4.1.1.5). Catalysed by acetolactate decarboxylase: RORB6_04590.
* Diacetyl <=> (S)-Acetoin. Diacetyl + NADH + H+ <=> (S)-Acetoin + NAD+ (R09078, EC 1.1.1.304). Catalysed by meso-butanediol dehydrogenase / (S,S)-butanediol dehydrogenase / diacetyl reductase: RORB6_04580, RORB6_12125, RORB6_22955.
* L-Valine <=> 3-Methyl-2-oxobutanoic acid. L-Valine + Pyruvate <=> 3-Methyl-2-oxobutanoic acid + L-Alanine (R01215, EC 2.6.1.66). Catalysed by valine--pyruvate aminotransferase: avtA (RORB6_19655); alanine-synthesizing transaminase: RORB6_01115.
* L-Histidine <=> Histamine. L-Histidine <=> Histamine + CO2 (R01167, EC 4.1.1.22). Catalysed by histidine decarboxylase: RORB6_18940.
* 2-Oxoglutarate <=> Succinyl-CoA. 2-Oxoglutarate + CoA + NAD+ <=> Succinyl-CoA + CO2 + NADH + H+ (R08549, EC 1.2.1.105). Catalysed by 2-oxoglutarate dehydrogenase E1 component: sucA (RORB6_11440); dihydrolipoyl dehydrogenase: RORB6_14590; 2-oxoglutarate dehydrogenase E2 component (dihydrolipoamide succinyltransferase): RORB6_11435.
* L-Glutamate <=> 2-Oxoglutarate. 2 L-Glutamate + NADP+ <=> L-Glutamine + 2-Oxoglutarate + NADPH + H+ (R00114, EC 1.4.1.13). Catalysed by glutamate synthase (NADPH) large chain: gltB (RORB6_21305); glutamate synthase (NADPH) small chain: gltD (RORB6_21300).
* L-Glutamate <=> L-Glutamyl 5-phosphate. ATP + L-Glutamate <=> ADP + L-Glutamyl 5-phosphate (R00239, EC 2.7.2.11). Catalysed by glutamate 5-kinase: RORB6_13855.
* L-Glutamate <=> N-Acetyl-L-glutamate. Acetyl-CoA + L-Glutamate <=> CoA + N-Acetyl-L-glutamate (R00259, EC 2.3.1.1). Catalysed by amino-acid N-acetyltransferase: RORB6_23430.
* N-Acetyl-L-glutamate <=> N-Acetyl-L-glutamate 5-phosphate. ATP + N-Acetyl-L-glutamate <=> ADP + N-Acetyl-L-glutamate 5-phosphate (R02649, EC 2.7.2.8). Catalysed by acetylglutamate kinase: RORB6_18080.
* L-Glutamate + L-Aspartate 4-semialdehyde <=> 2-Oxoglutarate + L-2,4-Diaminobutanoate (R06977, EC 2.6.1.76). Catalysed by diaminobutyrate-2-oxoglutarate transaminase: RORB6_06405.
* Links L-2,4-Diaminobutanoate and 1,3-Diaminopropane. L-2,4-Diaminobutanoate <=> 1,3-Diaminopropane + CO2 (R07650, EC 4.1.1.86). Catalysed by L-2,4-diaminobutyrate decarboxylase: RORB6_06410.
* Uroporphyrinogen I <=> Coproporphyrinogen I. Uroporphyrinogen I <=> Coproporphyrinogen I + 4 CO2 (R04972, EC 4.1.1.37). Catalysed by uroporphyrinogen decarboxylase: RORB6_17530.
* Heme <=> Heme O. Heme + H2O + trans,trans-Farnesyl diphosphate <=> Heme O + Diphosphate (R07411, EC 2.5.1.141). Catalysed by heme o synthase: RORB6_13275.
* 3-Phospho-D-glycerate <=> 3-Phospho-D-glyceroyl phosphate. ATP + 3-Phospho-D-glycerate <=> ADP + 3-Phospho-D-glyceroyl phosphate (R01512, EC 2.7.2.3). Catalysed by phosphoglycerate kinase: pgk (RORB6_22735).
* 3-Phospho-D-glycerate <=> 3-Phosphonooxypyruvate. 3-Phospho-D-glycerate + NAD+ <=> 3-Phosphonooxypyruvate + NADH + H+ (R01513, EC 1.1.1.95). Catalysed by D-3-phosphoglycerate dehydrogenase / 2-oxoglutarate reductase: RORB6_11895, RORB6_22770.
* L-Serine <=> Pyruvate. L-Serine <=> Pyruvate + Ammonia (R00220, EC 4.3.1.17, 4.3.1.19). Catalysed by L-serine dehydratase: RORB6_03130, RORB6_03490, RORB6_23590; threonine dehydratase: RORB6_03465, RORB6_07780, RORB6_18000.
* L-Serine <=> O-Phospho-L-serine. O-Phospho-L-serine + H2O <=> L-Serine + Orthophosphate (R00582, EC 3.1.3.3). Catalysed by phosphoserine phosphatase: serB (RORB6_15265).
* O-Phospho-L-serine <=> 3-Phosphonooxypyruvate. O-Phospho-L-serine + 2-Oxoglutarate <=> 3-Phosphonooxypyruvate + L-Glutamate (R04173, EC 2.6.1.52). Catalysed by phosphoserine aminotransferase: RORB6_10455.
* L-Serine <=> L-Cysteine. L-Serine + Hydrogen sulfide <=> L-Cysteine + H2O (R00891, EC 4.2.1.22). Catalysed by cystathionine beta-synthase: RORB6_22305.
* L-Serine <=> L-Cystathionine. L-Serine + L-Homocysteine <=> L-Cystathionine + H2O (R01290, EC 4.2.1.22). Catalysed by cystathionine beta-synthase: RORB6_22305.
* L-Cystathionine <=> L-Cysteine. L-Cystathionine + H2O <=> L-Cysteine + Ammonia + 2-Oxobutanoate (R01001, EC 4.4.1.1). Catalysed by cystathionine gamma-lyase: RORB6_16910, RORB6_22300.
* L-Cystathionine <=> L-Homocysteine. L-Cystathionine + H2O <=> L-Homocysteine + Ammonia + Pyruvate (R01286, EC 4.4.1.13). Catalysed by cysteine-S-conjugate beta-lyase: RORB6_15620, RORB6_22185; cysteine-S-conjugate beta-lyase: RORB6_05185.
* L-Homocysteine <=> L-Methionine. 5-Methyltetrahydrofolate + L-Homocysteine <=> Tetrahydrofolate + L-Methionine (R00946, EC 2.1.1.13). Catalysed by 5-methyltetrahydrofolate--homocysteine methyltransferase: metH (RORB6_17455).
* 2-(2'-Methylthio)ethylmalic acid <=> 3-(2'-Methylthio)ethylmalic acid (R08620, EC 4.2.1.170). Catalysed by 3-isopropylmalate/(R)-2-methylmalate dehydratase large subunit: RORB6_14850.
* 2-Oxo-5-methylthiopentanoic acid <=> Homomethionine. 2-Oxo-5-methylthiopentanoic acid + L-Amino acid <=> Homomethionine + 2-Oxo acid (R08622, EC 2.6.1.-). Catalysed by branched-chain amino acid aminotransferase: RORB6_18010.
* L-Homocysteine <=> L-Methionine. 5-Methyltetrahydropteroyltri-L-glutamate + L-Homocysteine <=> Tetrahydropteroyltri-L-glutamate + L-Methionine (R04405, EC 2.1.1.14). Catalysed by 5-methyltetrahydropteroyltriglutamate--homocysteine methyltransferase: RORB6_08885, RORB6_17760.
* L-Homocysteine <=> L-Methionine. S-Methyl-L-methionine + L-Homocysteine <=> 2 L-Methionine (R11063, EC 2.1.1.10). Catalysed by homocysteine S-methyltransferase: mmuM (RORB6_13735).
* D-Glycerate <=> 2-Phospho-D-glycerate. D-Glycerate + ATP <=> 2-Phospho-D-glycerate + ADP (R08572, EC 2.7.1.165). Catalysed by glycerate 2-kinase: RORB6_02410, RORB6_21695, RORB6_23645.
* 2-Phospho-D-glycerate <=> Phosphoenolpyruvate. 2-Phospho-D-glycerate <=> Phosphoenolpyruvate + H2O (R00658, EC 4.2.1.11). Catalysed by enolase 1/2/3: eno (RORB6_23675).
* 2-Phospho-D-glycerate <=> 3-Phospho-D-glycerate (R01518, EC 5.4.2.11, 5.4.2.12). Catalysed by 2,3-bisphosphoglycerate-dependent phosphoglycerate mutase: gpmA (RORB6_11345); 2,3-bisphosphoglycerate-independent phosphoglycerate mutase: RORB6_19470; 2,3-bisphosphoglycerate-dependent phosphoglycerate mutase: RORB6_15230.
* Ammonia <=> Carbamoyl phosphate. ATP + Ammonia + HCO3- <=> ADP + Carbamoyl phosphate + H2O (R00150, EC 2.7.2.2). Catalysed by carbamate kinase: RORB6_04805, RORB6_12645, RORB6_16200.
* Ammonia <=> L-Glutamine. L-Glutamine + H2O <=> L-Glutamate + Ammonia (R00256, EC 3.5.1.2, 6.3.5.5). Catalysed by glutaminase: RORB6_06040; carbamoyl-phosphate synthase large subunit: carB; carbamoyl-phosphate synthase small subunit: RORB6_15045.
* L-Proline <=> (S)-1-Pyrroline-5-carboxylate. L-Proline + NAD+ <=> (S)-1-Pyrroline-5-carboxylate + NADH + H+ (R01248, EC 1.5.1.2). Catalysed by pyrroline-5-carboxylate reductase: RORB6_13585.
* L-Proline <=> (S)-1-Pyrroline-5-carboxylate. L-Proline + NADP+ <=> (S)-1-Pyrroline-5-carboxylate + NADPH + H+ (R01251, EC 1.5.1.2). Catalysed by pyrroline-5-carboxylate reductase: RORB6_13585.
* L-Proline <=> (S)-1-Pyrroline-5-carboxylate. L-Proline + Quinone <=> (S)-1-Pyrroline-5-carboxylate + Hydroquinone (R01253, EC 1.5.5.2). Catalysed by RHH-type transcriptional regulator, proline utilization regulon repressor / proline dehydrogenase / delta 1-pyrroline-5-carboxylate dehydrogenase: putA (RORB6_09450).
* ATP + Glycerol <=> ADP + sn-Glycerol 3-phosphate (R00847, EC 2.7.1.30). Catalysed by glycerol kinase: RORB6_07130, RORB6_12100, glpK (RORB6_19235).
* Links Glycerol and Glycerone. Glycerol + NAD+ <=> Glycerone + NADH + H+ (R01034, EC 1.1.1.6). Catalysed by glycerol dehydrogenase: gldA (RORB6_18115), RORB6_21900.
* Links D-Glyceraldehyde and D-Glycerate. D-Glyceraldehyde + NAD+ + H2O <=> D-Glycerate + NADH + H+ (R01752, EC 1.2.1.3). Catalysed by aldehyde dehydrogenase (NAD+): RORB6_01060.
* Phosphatidate <=> CDP-diacylglycerol. CDP-diacylglycerol + H2O <=> CMP + Phosphatidate (R01797, EC 3.6.1.26). Catalysed by CDP-diacylglycerol pyrophosphatase: RORB6_19255.
* CDP-diacylglycerol <=> Phosphatidylserine. CDP-diacylglycerol + L-Serine <=> CMP + Phosphatidylserine (R01800, EC 2.7.8.8). Catalysed by CDP-diacylglycerol---serine O-phosphatidyltransferase: pssA (RORB6_00020).
* Phosphatidylserine <=> Phosphatidylethanolamine. Phosphatidylserine <=> Phosphatidylethanolamine + CO2 (R02055, EC 4.1.1.65). Catalysed by phosphatidylserine decarboxylase: psd (RORB6_16770).
* Phosphatidate <=> CDP-diacylglycerol. CTP + Phosphatidate <=> Diphosphate + CDP-diacylglycerol (R01799, EC 2.7.7.41). Catalysed by phosphatidate cytidylyltransferase: RORB6_14235.
* Phosphatidate <=> 1-Acyl-sn-glycerol 3-phosphate. Phosphatidate + CoA <=> 1-Acyl-sn-glycerol 3-phosphate + Acyl-CoA (R02241, EC 2.3.1.51). Catalysed by 1-acyl-sn-glycerol-3-phosphate acyltransferase: RORB6_22135.
* 1,2-Diacyl-sn-glycerol <=> Phosphatidate. ATP + 1,2-Diacyl-sn-glycerol <=> ADP + Phosphatidate (R02240, EC 2.7.1.107). Catalysed by diacylglycerol kinase (ATP): RORB6_17315.
* Phosphatidylcholine <=> (9Z,12Z,15Z)-Octadecatrienoic acid. Phosphatidylcholine + H2O <=> 1-Acyl-sn-glycero-3-phosphocholine + (9Z,12Z,15Z)-Octadecatrienoic acid (R07859, EC 3.1.1.4). Catalysed by phospholipase A1/A2: RORB6_17800.
* Phosphatidylcholine <=> (9Z,12Z,15Z)-Octadecatrienoic acid. Phosphatidylcholine + H2O <=> 2-Acyl-sn-glycero-3-phosphocholine + (9Z,12Z,15Z)-Octadecatrienoic acid (R07860, EC 3.1.1.32). Catalysed by phospholipase A1/A2: RORB6_17800.
* ADP <=> ATP. ATP + NDP <=> ADP + Nucleoside triphosphate (R00331, EC 2.7.4.6). Catalysed by nucleoside-diphosphate kinase: ndk (RORB6_00330).
* L-Glutamate 5-semialdehyde <=> L-Glutamyl 5-phosphate. L-Glutamate 5-semialdehyde + Orthophosphate + NADP+ <=> L-Glutamyl 5-phosphate + NADPH + H+ (R03313, EC 1.2.1.41). Catalysed by glutamate-5-semialdehyde dehydrogenase: proA (RORB6_13860).
* N-Acetyl-L-glutamate 5-semialdehyde <=> N-Acetyl-L-glutamate 5-phosphate. N-Acetyl-L-glutamate 5-semialdehyde + Orthophosphate + NADP+ <=> N-Acetyl-L-glutamate 5-phosphate + NADPH + H+ (R03443, EC 1.2.1.38). Catalysed by N-acetyl-gamma-glutamyl-phosphate reductase: argC (RORB6_18085).
* L-Ornithine <=> Putrescine. L-Ornithine <=> Putrescine + CO2 (R00670, EC 4.1.1.17). Catalysed by ornithine decarboxylase: RORB6_22440.
* N-Methylputrescine <=> 1-Methylpyrrolinium. N-Methylputrescine + Oxygen + H+ <=> 1-Methylpyrrolinium + Hydrogen peroxide + Ammonia (R04027, EC 1.4.3.21). Catalysed by primary-amine oxidase: tynA.
* S-Adenosylmethioninamine + Putrescine <=> Spermidine. S-Adenosylmethioninamine + Putrescine <=> 5'-Methylthioadenosine + Spermidine (R01920, EC 2.5.1.16). Catalysed by spermidine synthase: RORB6_14550.
* sn-Glycerol 3-phosphate <=> Glycerone phosphate. sn-Glycerol 3-phosphate + NAD+ <=> Glycerone phosphate + NADH + H+ (R00842, EC 1.1.1.94). Catalysed by glycerol-3-phosphate dehydrogenase (NAD(P)+): gpsA (RORB6_19490).
